Carotenoid biosynthesis in Cellulomonas flavigena (strain ATCC 482 / DSM 20109 / NCIB 8073 / NRS 134)
Subsystem of Path2Models BMID000000140743, a genome-scale metabolic model of Cellulomonas flavigena (strain ATCC 482 / DSM 20109 / NCIB 8073 / NRS 134). It holds 5 reactions and 2 genes.
The model assigns no subsystems; reactions are grouped by the KEGG pathway of their KEGG reaction, so a group may be only a fragment of its pathway. Arrows are two-way because the pipeline did not curate directions.

1. Geranylgeranyl-diphosphate:geranylgeranyl-diphosphate geranylgeranyltransferase, EC 2.5.1.32, 2.5.1.99
   2 Geranylgeranyl diphosphate <-> diphosphate(3-) + (1R,2R,3R)-prephytoene diphosphate  (intracellular)
   KEGG R02065

2. prephytoene diphosphate:geranylgeranyl-diphosphate geranylgeranyltransferase, EC 2.5.1.32, 2.5.1.99
   diphosphate(3-) + all-trans-phytoene <-> (1R,2R,3R)-prephytoene diphosphate  (intracellular)
   Genes: MetaCyc_GHDJ_2939_MONOMER
   KEGG R07270

3. prephytoene diphosphate:geranylgeranyl-diphosphate geranylgeranyltransferase, EC 2.5.1.32
   diphosphate(3-) + 15-cis-phytoene <-> (1R,2R,3R)-prephytoene diphosphate  (intracellular)
   Genes: MetaCyc_GHDJ_2939_MONOMER
   KEGG R04218

4. farnesyl-diphosphate:farnesyl-diphosphate farnesyltransferase, EC 2.5.1.-, 2.5.1.103, 2.5.1.21, 2.5.1.96
   2 Farnesyl diphosphate <-> diphosphate(3-) + presqualene diphosphate  (intracellular)
   Genes: MetaCyc_GHDJ_2939_MONOMER
   KEGG R00702

5. 15-cis-phytoene:acceptor oxidoreductase, EC 1.3.99.-, 1.3.99.28, 1.3.99.29, 1.3.99.30, 1.3.99.31
   15-cis-phytoene + an oxidized electron acceptor <-> all-trans-phytofluene + AH2  (intracellular)
   Genes: MetaCyc_GHDJ_2938_MONOMER
   KEGG R09692

Genes: MetaCyc_GHDJ_2939_MONOMER, MetaCyc_GHDJ_2938_MONOMER